Cardiolipin Biosynthesis CL(12:0/a-13:0/16:0/a-17:0) (SMP0266105)

Organism: Mus musculus
Category: Metabolite Pathway / Metabolic

Summary
Cardiolipin (CL) is an important component of the inner mitochondrial membrane where it constitutes about 20% of the total lipid composition. It is essential for the optimal function of numerous enzymes that are involved in mitochondrial energy metabolism (Wikipedia). Cardiolipin biosynthesis occurs mainly in the mitochondria, but there also exists an alternative synthesis route for CDP-diacylglycerol that takes place in the endoplasmic reticulum. This second route may supplement this pathway. All membrane-localized enzymes are coloured dark green in the image. First, dihydroxyacetone phosphate (or glycerone phosphate) from glycolysis is used by the cytosolic enzyme glycerol-3-phosphate dehydrogenase [NAD(+)] to synthesize sn-glycerol 3-phosphate. Second, the mitochondrial outer membrane enzyme glycerol-3-phosphate acyltransferase esterifies an acyl-group to the sn-1 position of sn-glycerol 3-phosphate to form 1-acyl-sn-glycerol 3-phosphate (lysophosphatidic acid or LPA). Third, the enzyme 1-acyl-sn-glycerol-3-phosphate acyltransferase converts LPA into phosphatidic acid (PA or 1,2-diacyl-sn-glycerol 3-phosphate) by esterifying an acyl-group to the sn-2 position of the glycerol backbone. PA is then transferred to the inner mitochondrial membrane to continue cardiolipin synthesis. Fourth, magnesium-dependent phosphatidate cytidylyltransferase catalyzes the conversion of PA into CDP-diacylglycerol. Fifth, CDP-diacylglycerol--glycerol-3-phosphate 3-phosphatidyltransferase synthesizes phosphatidylglycerophosphate (PGP). Sixth, phosphatidylglycerophosphatase and protein-tyrosine phosphatase dephosphorylates PGP to form phosphatidylglycerol (PG). Last, cardiolipin synthase catalyzes the synthesis of cardiolipin by transferring a phosphatidyl group from a second CDP-diacylglycerol to PG. It requires a divalent metal cation cofactor.

References
PMID 3027100, PMID 3755721, PMID 3015943, PMID 1721057, PMID 16682971, PMID 16141072